One subsystem of SRR9221909.asm1 (Gibbons-Lab/2021_microbiome_course_data), a genome-scale metabolic model of an organism or community that the file does not name: 10 reactions and 1 gene.
The model file names no subsystems; reactions are grouped by the subsystem or pathway that their identifiers have in BiGG, VMH, KEGG or MetaCyc, so a group may be only a fragment of its pathway.

reaction | equation | compartment | EC | gene rule | PMID
TNT nitroreductase 4 Hydroxylamino 2 6 dinitrotoluene | H+ + 2 Nicotinamide adenine dinucleotide phosphate - reduced + 2 4 6 Trinitrotoluene -> 4 Hydroxylamino 2 6 dinitrotoluene + H2O + 2 Nicotinamide adenine dinucleotide phosphate | cytosol | - | k79_37_13 | -
2 4 6 dinitrotoluene meisenheimer dihydrideTNT derived hydroxylamines condensation | 4 Hydroxylamino 2 6 dinitrotoluene + 2 4 6 trinitrotoluene Meisenheimer dihydride complex -> N N bis 3 5 dinitrotolyl amine + H2O + Nitrite | cytosol | - | none (spontaneous) | -
N N bis 3 5 dinitrotolyl  amine extrusion pump | N N bis 3 5 dinitrotolyl amine [cytosol] + H+ [periplasm] -> N N bis 3 5 dinitrotolyl amine [extracellular space] + H+ [cytosol] | several | - | - | -
TNT nitroreductase 4 Hydroxylamino 2 6 dinitrotoluene | H+ + 2 Nicotinamide adenine dinucleotide - reduced + 2 4 6 Trinitrotoluene -> 4 Hydroxylamino 2 6 dinitrotoluene + H2O + 2 Nicotinamide adenine dinucleotide | cytosol | - | k79_37_13 | -
TNT nitroreductase 2 Hydroxylamino 4 6 dinitrotoluene | H+ + 2 Nicotinamide adenine dinucleotide phosphate - reduced + 2 4 6 Trinitrotoluene -> 2 Hydroxylamino 4 6 dinitrotoluene + H2O + 2 Nicotinamide adenine dinucleotide phosphate | cytosol | - | k79_37_13 | -
2 4 6 dinitrotoluene meisenheimer dihydrideTNT derived hydroxylamines condensation | 2 Hydroxylamino 4 6 dinitrotoluene + 2 4 6 trinitrotoluene Meisenheimer dihydride complex -> N 2 methyl 3 5 dinitrophenyl 4 methyl 3 5 dinitroaniline + H2O + Nitrite | cytosol | - | none (spontaneous) | -
N  2 methyl 3 5 dinitrophenyl  4 methyl 3 5 dinitroaniline extrusion pump | N 2 methyl 3 5 dinitrophenyl 4 methyl 3 5 dinitroaniline [cytosol] + H+ [periplasm] -> N 2 methyl 3 5 dinitrophenyl 4 methyl 3 5 dinitroaniline [extracellular space] + H+ [cytosol] | several | - | - | -
TNT nitroreductase 2 Hydroxylamino 4 6 dinitrotoluene | H+ + 2 Nicotinamide adenine dinucleotide - reduced + 2 4 6 Trinitrotoluene -> 2 Hydroxylamino 4 6 dinitrotoluene + H2O + 2 Nicotinamide adenine dinucleotide | cytosol | - | k79_37_13 | -
TNT nitroreductase Meisenheimer monohydride complex forming | H+ + Nicotinamide adenine dinucleotide phosphate - reduced + 2 2 4 6 Trinitrotoluene -> Nicotinamide adenine dinucleotide phosphate + 2 2 4 6 Trinitrotoluene Meisenheimer monohydride complex | cytosol | - | k79_37_13 | -
TNT nitroreductase Meisenheimer dihydride complex forming | H+ + Nicotinamide adenine dinucleotide phosphate - reduced + 2 2 4 6 Trinitrotoluene Meisenheimer monohydride complex -> Nicotinamide adenine dinucleotide phosphate + 2 2 4 6 trinitrotoluene Meisenheimer dihydride complex | cytosol | - | k79_37_13 | -

Subsystem: Xenobiotic tolerance